Benzoate degradation in Prevotella denticola
Subsystem of 28129.57 (emmamglass/ProbioticsAndWomensHealth), a genome-scale metabolic model of Prevotella denticola. It holds 3 reactions and 2 genes.
The model file names no subsystems; reactions are grouped by the subsystem or pathway that their identifiers have in BiGG, VMH, KEGG or MetaCyc, so a group may be only a fragment of its pathway.
Identifiers like sdj:NCTC13534_00262 are KEGG genes, often of other species, which seem to stand in for this genome's matching genes.

1. Catechol:oxygen 2,3-oxidoreductase(decyclizing) (rxn00587_c), EC 1.13.11.2
   Catechol + O2 -> 2-Hydroxymuconic semialdehyde + H+  (cytosol)
   Genes: sdj:NCTC13534_00262

2. 2,3-dihydroxybenzenesulfonate 2,3-dioxygenase (rxn07602_c), EC 1.13.11.2
   3-Sulfocatechol + H2O + O2 -> 2-Hydroxymuconate + 2 H+ + Sulfite  (cytosol)
   Genes: sdj:NCTC13534_00262

3. 4-Carboxymuconolactone carboxy-lyase (rxn02483_c), EC 4.1.1.44
   4-Carboxymuconolactone + H+ -> 3-oxoadipate-enol-lactone + CO2  (cytosol)
   Genes: pmz:HMPREF0659_A6420